A KEGG organism pathway
Organism: Idiomarina loihiensis L2TR (Prokaryotes > Bacteria > other Gammaproteobacteria > Idiomarina)
Derived from the reference map by orthology, which does not show that the pathway is active here.

[Genes]
* recJ (IL0824): Single-stranded DNA-specific exonuclease [K07462; EC 3.1.-.-]
* ssb (IL0356): Single-stranded DNA-binding protein [K03111]
* recF (IL0003): Recombinational DNA repair ATPase [K03629]
* recO (IL0808): Recombinational DNA repair protein RecO, RecF pathway [K03584]
* recR (IL1847): Recombinational DNA repair protein [K06187]
* recA (IL0742): RecA recombinase [K03553]
* polA (IL0025): DNA polymerase I [K02335; EC 2.7.7.7]
* ruvA (IL1086): Holliday junction resolvasome, DNA-binding subunit [K03550]
* ruvB (IL1085): Holliday junction resolvasome, helicase subunit [K03551; EC 5.6.2.4]
* ruvC (IL1087): Holliday junction resolvasome, endonuclease subunit [K01159; EC 3.1.21.10]
* recG (IL2374): DNA helicase RecJ [K03655; EC 5.6.2.4]
* recB (IL2531): ATP-dependent exoDNAse (exonuclease V) beta subunit [K03582; EC 3.1.11.5]
* recC (IL2532): Exonuclease V gamma subunit [K03583; EC 3.1.11.5]
* recD (IL2530): ATP-dependent exoDNAse (exonuclease V), alpha subunit, superfamily I helicase [K03581; EC 3.1.11.5]
* dnaE_1 (IL1689): DNA polymerase III alpha subunit [K02337; EC 2.7.7.7]
* dnaN (IL0002): DNA polymerase sliding clamp subunit [K02338; EC 2.7.7.7]
* dnaX (IL1849): DNA polymerase III, gamma/tau subunits [K02343; EC 2.7.7.7]
* holA (IL0949): DNA polymerase III, delta subunit [K02340; EC 2.7.7.7]
* holB (IL1335): DNA polymerase III, delta prime subunit, ATPase [K02341; EC 2.7.7.7]
* IL1420: 3'-5' exonuclease/DnaQ family enzyme [K02342; EC 2.7.7.7]
* dnaQ (IL1693): DNA polymerase III, epsilon subunit [K02342; EC 2.7.7.7]
* IL1176: 3'-5' exonuclease [K02342; EC 2.7.7.7]
* holC (IL1949): DNA polymerase III chi subunit [K02339; EC 2.7.7.7]
* priA (IL2461): Primosomal protein A (replication factor Y), superfamily II helicase [K04066; EC 5.6.2.4]
* priB (IL1939): Primosomal replication protein B [K02686]
* priC (IL1860): Primosomal replication protein C [K04067]

The pathway described above: Homologous recombination - Idiomarina loihiensis L2TR
KEGG pathway ilo03440
Class: Genetic Information Processing > Replication and repair
